One subsystem of 2702.171 (emmamglass/bacterialvaginosis_interactions), a genome-scale metabolic model of Gardnerella vaginalis: 9 reactions and 7 genes.
The model file names no subsystems; reactions are grouped by the subsystem or pathway that their identifiers have in BiGG, VMH, KEGG or MetaCyc, so a group may be only a fragment of its pathway.
Identifiers like gva:HMPREF0424_0360 are KEGG genes, often of other species, which seem to stand in for this genome's matching genes.

reaction | equation | compartment | EC | gene rule | PMID
Hydroxymethylglutaryl-Coa Reductase | Mevalonic acid + 2 NAD + CoA <-> HMG-CoA + 2 NADH + 2 H+ | cytosol | 1.1.1.88 | gva:HMPREF0424_0360 | -
(E)-4-hydroxy-3-methylbut-2-en-1-yl diphosphate reductase | 1-Hydroxy-2-methyl-2-butenyl 4-diphosphate + NADH + H+ -> H2O + NAD + DMAPP | cytosol | 1.17.1.2 | mtho:MOTHE_c13140 | -
Isopentenylpyrophosphate Isomerase | Isopentenyldiphosphate <-> DMAPP | cytosol | 5.3.3.2 | gva:HMPREF0424_0314 or piv:NCTC13079_01562 | -
(2E,6E)-farnesyl diphosphate synthetase | Isopentenyldiphosphate + DMAPP -> PPi + H+ + Geranyldiphosphate | cytosol | 2.5.1.1 | gva:HMPREF0424_0690 | -
(2E,6E)-farnesyl diphosphate synthase | Geranyldiphosphate + Isopentenyldiphosphate -> Farnesyldiphosphate + PPi + H+ | cytosol | 2.5.1.10 | gva:HMPREF0424_0690 | -
Trans,Trans-Farnesyl-Diphosphate:Isopentenyl-Diphosphate Farnesyltranstransferase | Isopentenyldiphosphate + Farnesyldiphosphate -> Geranylgeranyl diphosphate + PPi + H+ | cytosol | 2.5.1.29 | gva:HMPREF0424_0690 | -
(E)-4-hydroxy-3-methylbut-2-en-1-yl diphosphate reductase | NADPH + H+ + 1-Hydroxy-2-methyl-2-butenyl 4-diphosphate -> H2O + NADP + Isopentenyldiphosphate | cytosol | 1.17.1.2 | mtho:MOTHE_c13140 | -
Di-Trans,Poly-Cis-Decaprenyl-Diphosphate:Isopentenyl-Diphosphate | trans,trans,cis-Geranylgeranyl diphosphate + 7 Isopentenyldiphosphate -> 7 PPi + 7 H+ + Bactoprenyl diphosphate | cytosol | 2.5.1.31 | gva:HMPREF0424_0451 | -
Atp:(R)-5-Diphosphomevalonate Carboxy-Lyase (Adding Atp; Isopentenyl-Diphosphate-Forming) | 5-diphosphomevalonate + ATP -> Isopentenyldiphosphate + ADP + Phosphate + CO2 | cytosol | 4.1.1.33 | gva:HMPREF0424_0313 | -

Subsystem: Terpenoid backbone biosynthesis